One subsystem of AGORA 1.03 Methylobacterium populi BJ001, a genome-scale metabolic model of Methylobacterium populi BJ001: 167 reactions and 28 genes (part 1 of 2).

1. 3-hydroxyacyl-[acyl-carrier-protein] dehydratase (n-C12:1), EC 4.2.1.61
   (R)-3-hydroxy-cis-dodec-5-enoyl-[acyl-carrier protein] -> H2O + trans-3-cis-5-dodecenoyl-[acyl-carrier protein]  (cytosol)

2. enoyl-[acyl-carrier-protein] reductase (NADH) (n-C12:1), EC 1.3.1.9
   H+ + NADH + trans-3-cis-5-dodecenoyl-[acyl-carrier protein] -> cis-dodec-5-enoyl-[acyl-carrier protein] (n-C12:1) + NAD+  (cytosol)

3. 3-oxoacyl-[acyl-carrier-protein] synthase (n-C14:1), EC 2.3.1.41
   cis-dodec-5-enoyl-[acyl-carrier protein] (n-C12:1) + H+ + Malonyl-[acyl-carrier protein] -> 3-oxo-cis-myristol-7-eoyl-[acyl-carrier protein] + acyl carrier protein + CO2  (cytosol)

4. acyl-[acyl-carrier-protein] synthetase  (n-C18:0), EC 6.2.1.20
   acyl carrier protein + ATP + octadecanoate (n-C18:0) -> AMP + Octadecanoyl-ACP (n-C18:0ACP) + Diphosphate  (cytosol)

5. acyl-[acyl-carrier-protein] synthetase  (n-C12:0), EC 6.2.1.
   acyl carrier protein + ATP + laurate -> AMP + Dodecanoyl-ACP (n-C12:0ACP) + Diphosphate  (cytosol)

6. 3-oxoacyl-[acyl-carrier-protein] synthase (n-C14:0), EC 2.3.1.86
   Dodecanoyl-ACP (n-C12:0ACP) + H+ + Malonyl-[acyl-carrier protein] -> 3-Oxotetradecanoyl-[acyl-carrier protein] + acyl carrier protein + CO2  (cytosol)
   Genes: ((g.1485.peg.4353 or g.1485.peg.4108) and g.1485.peg.1033) or g.1485.peg.4607

7. 3-oxoacyl-[acyl-carrier-protein] reductase (n-C14:0), EC 1.1.1.100, 2.3.1.-, 2.3.1.85
   3-Oxotetradecanoyl-[acyl-carrier protein] + H+ + NADPH <-> (R)-3-Hydroxytetradecanoyl-[acyl-carrier protein] + NADP+  (cytosol)
   Genes: g.1485.peg.4227 or g.1485.peg.2316 or g.1485.peg.4057 or g.1485.peg.65 or g.1485.peg.3953 or g.1485.peg.3921 or g.1485.peg.3815 or g.1485.peg.472

8. 3-hydroxyacyl-[acyl-carrier-protein] dehydratase (n-C14:0), EC 2.3.1.-, 2.3.1.85, 2.3.1.86
   (R)-3-Hydroxytetradecanoyl-[acyl-carrier protein] -> H2O + trans-Tetradec-2-enoyl-[acyl-carrier protein]  (cytosol)

9. enoyl-[acyl-carrier-protein] reductase (NADH) (n-C14:0), EC 2.3.1.-
   H+ + NADH + trans-Tetradec-2-enoyl-[acyl-carrier protein] -> Myristoyl-ACP (n-C14:0ACP) + NAD+  (cytosol)
   Genes: g.1485.peg.4306 or g.1485.peg.4338

10. 3-oxoacyl-[acyl-carrier-protein] synthase (n-C16:0), EC 2.3.1.86
   H+ + Malonyl-[acyl-carrier protein] + Myristoyl-ACP (n-C14:0ACP) -> 3-Oxohexadecanoyl-[acyl-carrier protein] + acyl carrier protein + CO2  (cytosol)
   Genes: (g.1485.peg.1033 and (g.1485.peg.4353 or g.1485.peg.4108)) or g.1485.peg.4607

11. 3-oxoacyl-[acyl-carrier-protein] reductase (n-C16:0), EC 1.1.1.100, 2.3.1.-, 2.3.1.85
   3-Oxohexadecanoyl-[acyl-carrier protein] + H+ + NADPH <-> R-3-hydroxypalmitoyl-[acyl-carrier protein] + NADP+  (cytosol)
   Genes: g.1485.peg.472 or g.1485.peg.3815 or g.1485.peg.3953 or g.1485.peg.3921 or g.1485.peg.2316 or g.1485.peg.4057 or g.1485.peg.65 or g.1485.peg.4227

12. 3-hydroxyacyl-[acyl-carrier-protein] dehydratase (n-C16:0), EC 2.3.1.-, 2.3.1.85, 2.3.1.86
   R-3-hydroxypalmitoyl-[acyl-carrier protein] -> H2O + trans-Hexadec-2-enoyl-[acyl-carrier protein]  (cytosol)

13. enoyl-[acyl-carrier-protein] reductase (NADH) (n-C16:0), EC 1.3.1.9
   H+ + NADH + trans-Hexadec-2-enoyl-[acyl-carrier protein] -> NAD+ + Palmitoyl-ACP (n-C16:0ACP)  (cytosol)
   Genes: g.1485.peg.4306 or g.1485.peg.4338

14. 3-oxoacyl-[acyl-carrier-protein] synthase (n-C18:0), EC 2.3.1.41
   H+ + Malonyl-[acyl-carrier protein] + Palmitoyl-ACP (n-C16:0ACP) -> 3-Oxooctadecanoyl-[acyl-carrier protein] + acyl carrier protein + CO2  (cytosol)
   Genes: (g.1485.peg.4353 or g.1485.peg.4108) and g.1485.peg.1033

15. 3-oxoacyl-[acyl-carrier-protein] reductase (n-C18:0), EC 1.1.1.100
   3-Oxooctadecanoyl-[acyl-carrier protein] + H+ + NADPH <-> (R)-3-Hydroxyoctadecanoyl-[acyl-carrier protein] + NADP+  (cytosol)
   Genes: g.1485.peg.4227 or g.1485.peg.4057 or g.1485.peg.2316 or g.1485.peg.65 or g.1485.peg.3953 or g.1485.peg.3921 or g.1485.peg.3815 or g.1485.peg.472

16. 3-hydroxyacyl-[acyl-carrier-protein] dehydratase (n-C18:0), EC 2.3.1.-, 4.2.1.-, 4.2.1.61
   (R)-3-Hydroxyoctadecanoyl-[acyl-carrier protein] -> H2O + trans-octadec-2-enoyl-[acyl-carrier protein]  (cytosol)

17. enoyl-[acyl-carrier-protein] reductase (NADH) (n-C18:0), EC 1.3.1.9
   H+ + NADH + trans-octadec-2-enoyl-[acyl-carrier protein] -> NAD+ + Octadecanoyl-ACP (n-C18:0ACP)  (cytosol)
   Genes: g.1485.peg.4338 or g.1485.peg.4306

18. enoyl-[acyl-carrier-protein] reductase (NADPH) (n-C18:0), EC 1.3.1.10
   H+ + NADPH + trans-octadec-2-enoyl-[acyl-carrier protein] -> NADP+ + Octadecanoyl-ACP (n-C18:0ACP)  (cytosol)
   Genes: g.1485.peg.2261

19. enoyl-[acyl-carrier-protein] reductase (NADPH) (n-C16:0), EC 1.3.1.10
   H+ + NADPH + trans-Hexadec-2-enoyl-[acyl-carrier protein] -> NADP+ + Palmitoyl-ACP (n-C16:0ACP)  (cytosol)
   Genes: g.1485.peg.2261

20. 3-hydroxy-palmetoyl-ACP synthesis
   2 H+ + Malonyl-[acyl-carrier protein] + Myristoyl-ACP (n-C14:0ACP) + NADPH -> R-3-hydroxypalmitoyl-[acyl-carrier protein] + acyl carrier protein + CO2 + NADP+  (cytosol)

21. enoyl-[acyl-carrier-protein] reductase (NADPH) (n-C14:0), EC 2.3.1.86
   H+ + NADPH + trans-Tetradec-2-enoyl-[acyl-carrier protein] -> Myristoyl-ACP (n-C14:0ACP) + NADP+  (cytosol)
   Genes: g.1485.peg.2261

22. 3-hydroxyacyl-[acyl-carrier-protein] dehydratase (n-C14:1), EC 4.2.1.61
   (R)-3-hydroxy-cis-myristol-7-eoyl-[acyl-carrier protein] -> H2O + trans-3-cis-7-myristoleoyl-[acyl-carrier protein]  (cytosol)

23. enoyl-[acyl-carrier-protein] reductase (NADH) (n-C14:1), EC 1.3.1.9
   H+ + NADH + trans-3-cis-7-myristoleoyl-[acyl-carrier protein] -> NAD+ + cis-tetradec-7-enoyl-[acyl-carrier protein] (n-C14:1)  (cytosol)

24. 3-oxoacyl-[acyl-carrier-protein] synthase (n-C16:1), EC 2.3.1.41
   H+ + Malonyl-[acyl-carrier protein] + cis-tetradec-7-enoyl-[acyl-carrier protein] (n-C14:1) -> 3-oxo-cis-palm-9-eoyl-[acyl-carrier protein] + acyl carrier protein + CO2  (cytosol)

25. 3-hydroxyacyl-[acyl-carrier-protein] dehydratase (n-C16:1), EC 4.2.1.61
   (R)-3-hydroxy-cis-palm-9-eoyl-[acyl-carrier protein] -> H2O + trans-3-cis-9-palmitoleoyl-[acyl-carrier protein]  (cytosol)

26. enoyl-[acyl-carrier-protein] reductase (NADH) (n-C16:1), EC 1.3.1.9
   H+ + NADH + trans-3-cis-9-palmitoleoyl-[acyl-carrier protein] -> cis-hexadec-9-enoyl-[acyl-carrier protein] (n-C16:1) + NAD+  (cytosol)

27. 3-oxoacyl-[acyl-carrier-protein] synthase (n-C18:1), EC 2.3.1.179
   H+ + cis-hexadec-9-enoyl-[acyl-carrier protein] (n-C16:1) + Malonyl-[acyl-carrier protein] -> 3-oxo-cis-vacc-11-enoyl-[acyl-carrier protein] + acyl carrier protein + CO2  (cytosol)

28. 3-hydroxyacyl-[acyl-carrier-protein] dehydratase (n-C18:1), EC 4.2.1.61
   (R)-3-hydroxy-cis-vacc-11-enoyl-[acyl-carrier protein] -> H2O + trans-3-cis-11-vacceoyl-[acyl-carrier protein]  (cytosol)

29. enoyl-[acyl-carrier-protein] reductase (NADH) (n-C18:1), EC 1.3.1.9
   H+ + NADH + trans-3-cis-11-vacceoyl-[acyl-carrier protein] -> NAD+ + cis-octadec-11-enoyl-[acyl-carrier protein] (n-C18:1)  (cytosol)

30. 3-oxoacyl-[acyl-carrier-protein] synthase (n-C12:1), EC 2.3.1.41
   cis-dec-3-enoyl-[acyl-carrier protein] (n-C10:1) + H+ + Malonyl-[acyl-carrier protein] -> 3-oxo-cis-dodec-5-enoyl-[acyl-carrier protein] + acyl carrier protein + CO2  (cytosol)

31. 2-methylpropionyl-ACPmalonyl-[acyl-carrier-protein] C-acyltransferase (decarboxylating)
   2-methylpropionyl-ACP,isobutyryl-ACP + H+ + Malonyl-[acyl-carrier protein] -> 4-methyl-3-oxo-pentanoyl-ACP + acyl carrier protein + CO2  (cytosol)
   Genes: g.1485.peg.1033 and (g.1485.peg.4108 or g.1485.peg.4353)

32. 4-methyl-3-oxo-pentanoyl-ACPNADP+ oxidoreductase
   4-methyl-3-oxo-pentanoyl-ACP + H+ + NADPH <-> 4-methyl-3-hydroxy-pentanoyl-ACP + NADP+  (cytosol)
   Genes: g.1485.peg.4227 or g.1485.peg.4057 or g.1485.peg.2316 or g.1485.peg.65 or g.1485.peg.3953 or g.1485.peg.3921 or g.1485.peg.3815 or g.1485.peg.472

33. 3-methylbutanoyl-ACPmalonyl-[acyl-carrier-protein] C-acyltransferase (decarboxylating)
   3-methylbutanoyl-ACP,isovaleryl-ACP + H+ + Malonyl-[acyl-carrier protein] -> 5-methyl-3-oxo-hexanoyl-ACP + acyl carrier protein + CO2  (cytosol)
   Genes: (g.1485.peg.4353 or g.1485.peg.4108) and g.1485.peg.1033

34. 5-methyl-3-oxo-hexanoyl-ACPNADP+ oxidoreductase
   5-methyl-3-oxo-hexanoyl-ACP + H+ + NADPH <-> 5-methyl-3-hydroxy-hexanoyl-ACP + NADP+  (cytosol)
   Genes: g.1485.peg.3953 or g.1485.peg.3921 or g.1485.peg.3815 or g.1485.peg.472 or g.1485.peg.4227 or g.1485.peg.2316 or g.1485.peg.4057 or g.1485.peg.65

35. 5-methyl-3-hydroxy-hexanoyl-ACP hydro-lyase
   5-methyl-3-hydroxy-hexanoyl-ACP -> 5-methyl-trans-hex-2-enoyl-ACP + H2O  (cytosol)
   Genes: unknown gene

36. 5mthex2eACP[c][e]:nad[c]P+ oxidoreductase (A-specific)
   5-methyl-trans-hex-2-enoyl-ACP + H+ + NADPH -> 5-methyl-hexanoyl-ACP + NADP+  (cytosol)
   Genes: g.1485.peg.2261

37. 5-methyl-hexanoyl-ACPmalonyl-[acyl-carrier-protein] C-acyltransferase (decarboxylating)
   5-methyl-hexanoyl-ACP + H+ + Malonyl-[acyl-carrier protein] -> 7-methyl-3-oxo-octanoyl-ACP + acyl carrier protein + CO2  (cytosol)
   Genes: g.1485.peg.1033 and (g.1485.peg.4108 or g.1485.peg.4353)

38. 7-methyl-3-oxo-octanoyl-ACPNADP+ oxidoreductase
   7-methyl-3-oxo-octanoyl-ACP + H+ + NADPH <-> 7-methyl-3-hydroxy-octanoyl-ACP + NADP+  (cytosol)
   Genes: g.1485.peg.472 or g.1485.peg.3815 or g.1485.peg.3953 or g.1485.peg.3921 or g.1485.peg.4057 or g.1485.peg.2316 or g.1485.peg.65 or g.1485.peg.4227

39. 7-methyl-3-hydroxy-octanoyl-ACP hydro-lyase
   7-methyl-3-hydroxy-octanoyl-ACP -> 7-methyl-trans-oct-2-enoyl-ACP + H2O  (cytosol)
   Genes: unknown gene

40. 7mtoct2eACP[c][e]:nad[c]P+ oxidoreductase (A-specific)
   7-methyl-trans-oct-2-enoyl-ACP + H+ + NADPH -> 7-methyl-octanoyl-ACP + NADP+  (cytosol)
   Genes: g.1485.peg.2261

41. 7-methyl-octanoyl-ACPmalonyl-[acyl-carrier-protein] C-acyltransferase (decarboxylating)
   7-methyl-octanoyl-ACP + H+ + Malonyl-[acyl-carrier protein] -> 9-methyl-3-oxo-decanoyl-ACP + acyl carrier protein + CO2  (cytosol)
   Genes: (g.1485.peg.4108 or g.1485.peg.4353) and g.1485.peg.1033

42. 9-methyl-3-oxo-decanoyl-ACPNADP+ oxidoreductase
   9-methyl-3-oxo-decanoyl-ACP + H+ + NADPH <-> 9-methyl-3-hydroxy-decanoyl-ACP + NADP+  (cytosol)
   Genes: g.1485.peg.3921 or g.1485.peg.3953 or g.1485.peg.3815 or g.1485.peg.472 or g.1485.peg.4227 or g.1485.peg.65 or g.1485.peg.2316 or g.1485.peg.4057

43. 9-methyl-3-hydroxy-decanoyl-ACP hydro-lyase
   9-methyl-3-hydroxy-decanoyl-ACP -> 9-methyl-trans-dec-2-enoyl-ACP + H2O  (cytosol)
   Genes: unknown gene

44. 9mtdec2eACP[c][e]:nad[c]P+ oxidoreductase (A-specific
   9-methyl-trans-dec-2-enoyl-ACP + H+ + NADPH -> 9-methyl-decanoyl-ACP + NADP+  (cytosol)
   Genes: g.1485.peg.2261

45. 9-methyl-decanoyl-ACPmalonyl-[acyl-carrier-protein] C-acyltransferase (decarboxylating)
   9-methyl-decanoyl-ACP + H+ + Malonyl-[acyl-carrier protein] -> 11-methyl-3-oxo-dodecanoyl-ACP + acyl carrier protein + CO2  (cytosol)
   Genes: (g.1485.peg.4108 or g.1485.peg.4353) and g.1485.peg.1033

46. 11-methyl-3-oxo-dodecanoyl-ACPNADP+ oxidoreductase
   11-methyl-3-oxo-dodecanoyl-ACP + H+ + NADPH <-> 11-methyl-3-hydroxy-dodecanoyl-ACP + NADP+  (cytosol)
   Genes: g.1485.peg.3815 or g.1485.peg.472 or g.1485.peg.3921 or g.1485.peg.3953 or g.1485.peg.65 or g.1485.peg.2316 or g.1485.peg.4057 or g.1485.peg.4227

47. 11-methyl-3-hydroxy-dodecanoyl-ACP hydro-lyase
   11-methyl-3-hydroxy-dodecanoyl-ACP -> 11-methyl-trans-dodec-2-enoyl-ACP + H2O  (cytosol)
   Genes: unknown gene

48. 11mtddec2eACP[c][e]:nad[c]P+ oxidoreductase (A-specific)
   11-methyl-trans-dodec-2-enoyl-ACP + H+ + NADPH -> 11-methyl-dodecanoyl-ACP + NADP+  (cytosol)
   Genes: g.1485.peg.2261

49. 11-methyl-dodecanoyl-ACPmalonyl-[acyl-carrier-protein] C-acyltransferase (decarboxylating)
   11-methyl-dodecanoyl-ACP + H+ + Malonyl-[acyl-carrier protein] -> 13-methyl-3-oxo-tetra-decanoyl-ACP + acyl carrier protein + CO2  (cytosol)
   Genes: (g.1485.peg.4353 or g.1485.peg.4108) and g.1485.peg.1033

50. 13-methyl-3-oxo-tetra-decanoyl-ACPNADP+ oxidoreductase
   13-methyl-3-oxo-tetra-decanoyl-ACP + H+ + NADPH <-> 13-methyl-3-hydroxy-tetra-decanoyl-ACP + NADP+  (cytosol)
   Genes: g.1485.peg.65 or g.1485.peg.2316 or g.1485.peg.4057 or g.1485.peg.4227 or g.1485.peg.3815 or g.1485.peg.472 or g.1485.peg.3921 or g.1485.peg.3953

51. 13-methyl-3-hydroxy-tetra-decanoyl-ACP hydro-lyase
   13-methyl-3-hydroxy-tetra-decanoyl-ACP -> 13-methyl-trans-tetra-dec-2-enoyl-ACP + H2O  (cytosol)
   Genes: unknown gene

52. 13mtmrs2eACP[c][e]:nad[c]P+ oxidoreductase (A-specific)
   13-methyl-trans-tetra-dec-2-enoyl-ACP + H+ + NADPH -> 13-methyl-tetra-decanoyl-ACP + NADP+  (cytosol)
   Genes: g.1485.peg.2261

53. 13-methyl-tetra-decanoyl-ACPmalonyl-[acyl-carrier-protein] C-acyltransferase (decarboxylating)
   13-methyl-tetra-decanoyl-ACP + H+ + Malonyl-[acyl-carrier protein] -> 15-methyl-3-oxo-hexa-decanoyl-ACP + acyl carrier protein + CO2  (cytosol)
   Genes: g.1485.peg.1033 and (g.1485.peg.4108 or g.1485.peg.4353)

54. 15-methyl-3-oxo-hexa-decanoyl-ACPNADP+ oxidoreductase
   15-methyl-3-oxo-hexa-decanoyl-ACP + H+ + NADPH <-> 15-methyl-3-hydroxy-hexa-decanoyl-ACP + NADP+  (cytosol)
   Genes: g.1485.peg.2316 or g.1485.peg.4057 or g.1485.peg.65 or g.1485.peg.4227 or g.1485.peg.472 or g.1485.peg.3815 or g.1485.peg.3953 or g.1485.peg.3921

55. 15-methyl-3-hydroxy-hexa-decanoyl-ACP hydro-lyase
   15-methyl-3-hydroxy-hexa-decanoyl-ACP -> 15-methyl-trans-hexa-dec-2-enoyl-ACP + H2O  (cytosol)
   Genes: unknown gene

56. 15mtpalm2eACP[c][e]:nad[c]P+ oxidoreductase (A-specific)
   15-methyl-trans-hexa-dec-2-enoyl-ACP + H+ + NADPH -> 15-methyl-hexa-decanoyl-ACP + NADP+  (cytosol)
   Genes: g.1485.peg.2261

57. 15-methyl-trans-hexa-dec-2-enoyl-ACPNAD+ oxidoreductase (A-specific)
   15-methyl-trans-hexa-dec-2-enoyl-ACP + H+ + NADH -> 15-methyl-hexa-decanoyl-ACP + NAD+  (cytosol)
   Genes: g.1485.peg.4338 or g.1485.peg.4306

58. 13-methyl-trans-tetra-dec-2-enoyl-ACPNAD+ oxidoreductase (A-specific)
   13-methyl-trans-tetra-dec-2-enoyl-ACP + H+ + NADH -> 13-methyl-tetra-decanoyl-ACP + NAD+  (cytosol)
   Genes: g.1485.peg.4338 or g.1485.peg.4306

59. 11-methyl-trans-dodec-2-enoyl-ACPNAD+ oxidoreductase (A-specific)
   11-methyl-trans-dodec-2-enoyl-ACP + H+ + NADH -> 11-methyl-dodecanoyl-ACP + NAD+  (cytosol)
   Genes: g.1485.peg.4306 or g.1485.peg.4338

60. 9-methyl-trans-dec-2-enoyl-ACPNAD+ oxidoreductase (A-specific)
   9-methyl-trans-dec-2-enoyl-ACP + H+ + NADH -> 9-methyl-decanoyl-ACP + NAD+  (cytosol)
   Genes: g.1485.peg.4338 or g.1485.peg.4306

61. 7-methyl-trans-oct-2-enoyl-ACPNAD+ oxidoreductase (A-specific)
   7-methyl-trans-oct-2-enoyl-ACP + H+ + NADH -> 7-methyl-octanoyl-ACP + NAD+  (cytosol)
   Genes: g.1485.peg.4306 or g.1485.peg.4338

62. 5-methyl-trans-hex-2-enoyl-ACPNAD+ oxidoreductase (A-specific)
   5-methyl-trans-hex-2-enoyl-ACP + H+ + NADH -> 5-methyl-hexanoyl-ACP + NAD+  (cytosol)
   Genes: g.1485.peg.4306 or g.1485.peg.4338

63. 4-methyl-3-oxo-hexanoyl-ACPmalonyl-[acyl-carrier-protein] C-acyltransferase (decarboxylating)
   2-methylbutanoyl-ACP,2-methylbutyryl-ACP + H+ + Malonyl-[acyl-carrier protein] -> 4-methyl-3-oxo-hexanoyl-ACP + acyl carrier protein + CO2  (cytosol)
   Genes: g.1485.peg.1033 and (g.1485.peg.4108 or g.1485.peg.4353)

64. 4-methyl-3-oxo-hexanoyl-ACPNADP+ oxidoreductase
   4-methyl-3-oxo-hexanoyl-ACP + H+ + NADPH <-> 4-methyl-3-hydroxy-hexanoyl-ACP + NADP+  (cytosol)
   Genes: g.1485.peg.3921 or g.1485.peg.3953 or g.1485.peg.3815 or g.1485.peg.472 or g.1485.peg.4227 or g.1485.peg.65 or g.1485.peg.2316 or g.1485.peg.4057

65. 4-methyl-3-hydroxy-hexanoyl-ACP hydro-lyase
   4-methyl-3-hydroxy-hexanoyl-ACP -> 4-methyl-trans-hex-2-enoyl-ACP + H2O  (cytosol)
   Genes: unknown gene

66. 4mthex2eACP[c][e]:nad[c]P+ oxidoreductase (A-specific)
   4-methyl-trans-hex-2-enoyl-ACP + H+ + NADPH -> 4-methyl-hexanoyl-ACP + NADP+  (cytosol)
   Genes: g.1485.peg.2261

67. 4-methyl-hexanoyl-ACPmalonyl-[acyl-carrier-protein] C-acyltransferase (decarboxylating)
   4-methyl-hexanoyl-ACP + H+ + Malonyl-[acyl-carrier protein] -> 6-methyl-3-oxo-octanoyl-ACP + acyl carrier protein + CO2  (cytosol)
   Genes: g.1485.peg.1033 and (g.1485.peg.4353 or g.1485.peg.4108)

68. 6-methyl-3-oxo-octanoyl-ACPNADP+ oxidoreductase
   6-methyl-3-oxo-octanoyl-ACP + H+ + NADPH <-> 6-methyl-3-hydroxy-octanoyl-ACP + NADP+  (cytosol)
   Genes: g.1485.peg.3815 or g.1485.peg.472 or g.1485.peg.3921 or g.1485.peg.3953 or g.1485.peg.65 or g.1485.peg.2316 or g.1485.peg.4057 or g.1485.peg.4227

69. 6-methyl-3-hydroxy-octanoyl-ACP hydro-lyase
   6-methyl-3-hydroxy-octanoyl-ACP -> 6-methyl-trans-oct-2-enoyl-ACP + H2O  (cytosol)
   Genes: unknown gene

70. 6mtoct2eACP[c][e]:nad[c]P+ oxidoreductase (A-specific)
   6-methyl-trans-oct-2-enoyl-ACP + H+ + NADPH -> 6-methyl-octanoyl-ACP + NADP+  (cytosol)
   Genes: g.1485.peg.2261

71. 6-methyl-octanoyl-ACPmalonyl-[acyl-carrier-protein] C-acyltransferase (decarboxylating)
   6-methyl-octanoyl-ACP + H+ + Malonyl-[acyl-carrier protein] -> 8-methyl-3-oxo-decanoyl-ACP + acyl carrier protein + CO2  (cytosol)
   Genes: (g.1485.peg.4353 or g.1485.peg.4108) and g.1485.peg.1033

72. 8-methyl-3-oxo-decanoyl-ACPNADP+ oxidoreductase
   8-methyl-3-oxo-decanoyl-ACP + H+ + NADPH <-> 8-methyl-3-hydroxy-decanoyl-ACP + NADP+  (cytosol)
   Genes: g.1485.peg.2316 or g.1485.peg.4057 or g.1485.peg.65 or g.1485.peg.4227 or g.1485.peg.3815 or g.1485.peg.472 or g.1485.peg.3953 or g.1485.peg.3921

73. 8-methyl-3-hydroxy-decanoyl-ACP hydro-lyase
   8-methyl-3-hydroxy-decanoyl-ACP -> 8-methyl-trans-dec-2-enoyl-ACP + H2O  (cytosol)
   Genes: unknown gene

74. 8mtdec2eACP[c][e]:nad[c]P+ oxidoreductase (A-specific)
   8-methyl-trans-dec-2-enoyl-ACP + H+ + NADPH -> 8-methyl-decanoyl-ACP + NADP+  (cytosol)
   Genes: g.1485.peg.2261

75. 8-methyl-decanoyl-ACPmalonyl-[acyl-carrier-protein] C-acyltransferase (decarboxylating)
   8-methyl-decanoyl-ACP + H+ + Malonyl-[acyl-carrier protein] -> 10-methyl-3-oxo-dodecanoyl-ACP + acyl carrier protein + CO2  (cytosol)
   Genes: (g.1485.peg.4353 or g.1485.peg.4108) and g.1485.peg.1033

76. 10-methyl-3-oxo-dodecanoyl-ACPNADP+ oxidoreductase
   10-methyl-3-oxo-dodecanoyl-ACP + H+ + NADPH <-> 10-methyl-3-hydroxy-dodecanoyl-ACP + NADP+  (cytosol)
   Genes: g.1485.peg.4227 or g.1485.peg.2316 or g.1485.peg.4057 or g.1485.peg.65 or g.1485.peg.3953 or g.1485.peg.3921 or g.1485.peg.3815 or g.1485.peg.472

77. 10-methyl-3-hydroxy-dodecanoyl-ACP hydro-lyase
   10-methyl-3-hydroxy-dodecanoyl-ACP -> 10-methyl-trans-dodec-2-enoyl-ACP + H2O  (cytosol)
   Genes: unknown gene

78. 10mtddec2eACP[c][e]:nad[c]P+ oxidoreductase (A-specific)
   10-methyl-trans-dodec-2-enoyl-ACP + H+ + NADPH -> 10-methyl-dodecanoyl-ACP + NADP+  (cytosol)
   Genes: g.1485.peg.2261

79. 10-methyl-dodecanoyl-ACPmalonyl-[acyl-carrier-protein] C-acyltransferase (decarboxylating)
   10-methyl-dodecanoyl-ACP + H+ + Malonyl-[acyl-carrier protein] -> 12-methyl-3-oxo-tetra-decanoyl-ACP + acyl carrier protein + CO2  (cytosol)
   Genes: (g.1485.peg.4353 or g.1485.peg.4108) and g.1485.peg.1033

80. 12-methyl-3-oxo-tetra-decanoyl-ACPNADP+ oxidoreductase
   12-methyl-3-oxo-tetra-decanoyl-ACP + H+ + NADPH <-> 12-methyl-3-hydroxy-tetra-decanoyl-ACP + NADP+  (cytosol)
   Genes: g.1485.peg.472 or g.1485.peg.3815 or g.1485.peg.3953 or g.1485.peg.3921 or g.1485.peg.2316 or g.1485.peg.4057 or g.1485.peg.65 or g.1485.peg.4227

81. 12-methyl-3-hydroxy-tetra-decanoyl-ACP hydro-lyase
   12-methyl-3-hydroxy-tetra-decanoyl-ACP -> 12-methyl-trans-tetra-dec-2-enoyl-ACP + H2O  (cytosol)
   Genes: unknown gene

82. 12mtmrs2eACP[c][e]:nad[c]P+ oxidoreductase (A-specific)
   12-methyl-trans-tetra-dec-2-enoyl-ACP + H+ + NADPH -> 12-methyl-tetra-decanoyl-ACP + NADP+  (cytosol)
   Genes: g.1485.peg.2261

83. 12-methyl-tetra-decanoyl-ACPmalonyl-[acyl-carrier-protein] C-acyltransferase (decarboxylating)
   12-methyl-tetra-decanoyl-ACP + H+ + Malonyl-[acyl-carrier protein] -> 14-methyl-3-oxo-hexa-decanoyl-ACP + acyl carrier protein + CO2  (cytosol)
   Genes: g.1485.peg.1033 and (g.1485.peg.4108 or g.1485.peg.4353)

84. 14-methyl-3-oxo-hexa-decanoyl-ACPNADP+ oxidoreductase
   14-methyl-3-oxo-hexa-decanoyl-ACP + H+ + NADPH <-> 14-methyl-3-hydroxy-hexa-decanoyl-ACP + NADP+  (cytosol)
   Genes: g.1485.peg.4227 or g.1485.peg.65 or g.1485.peg.2316 or g.1485.peg.4057 or g.1485.peg.3921 or g.1485.peg.3953 or g.1485.peg.3815 or g.1485.peg.472

85. 14-methyl-3-hydroxy-hexa-decanoyl-ACP hydro-lyase
   14-methyl-3-hydroxy-hexa-decanoyl-ACP -> 14-methyl-trans-hexa-dec-2-enoyl-ACP + H2O  (cytosol)
   Genes: unknown gene

86. 14mtpalm2eACP[c][e]:nad[c]P+ oxidoreductase (A-specific)
   14-methyl-trans-hexa-dec-2-enoyl-ACP + H+ + NADPH -> 14-methyl-hexa-decanoyl-ACP + NADP+  (cytosol)
   Genes: g.1485.peg.2261

Subsystem: Fatty acid synthesis